A KEGG organism pathway
Organism: Cellulomonas sp. NTE-D12 (Prokaryotes > Bacteria > Actinomycetota > Cellulomonas)
Projected from a reference pathway through KEGG orthologs, so not all of it need apply to this organism.
Only part of this genome's gene assignments is listed here.

Reactions:
* Catechol => 2-Hydroxymuconate semialdehyde. Catechol + Oxygen <=> 2-Hydroxymuconate semialdehyde (R00816, EC 1.13.11.2). Catalysed by catechol 2,3-dioxygenase: CELD12_13170.
* 3-Oxoadipyl-CoA => Succinyl-CoA + Acetyl-CoA. Succinyl-CoA + Acetyl-CoA <=> CoA + 3-Oxoadipyl-CoA (R00829, EC 2.3.1.16). Catalysed by acetyl-CoA acyltransferase: fadA (CELD12_19270).
* 3-Oxopimeloyl-CoA => Glutaryl-CoA. 3-Oxopimeloyl-CoA + CoA <=> Glutaryl-CoA + Acetyl-CoA (R05586, EC 2.3.1.16). Catalysed by acetyl-CoA acyltransferase: fadA.
* Acetoacetyl-CoA => Acetyl-CoA. 2 Acetyl-CoA <=> CoA + Acetoacetyl-CoA (R00238, EC 2.3.1.16). Catalysed by acetyl-CoA acyltransferase: fadA.
* 3-Sulfocatechol => 2-Hydroxymuconate. 3-Sulfocatechol + Oxygen + H2O <=> 2-Hydroxymuconate + Sulfite (R07795, EC 1.13.11.2). Catalysed by catechol 2,3-dioxygenase: CELD12_13170.

Name of this pathway: Benzoate degradation - Cellulomonas sp. NTE-D12
KEGG pathway celn00362
Class: Metabolism > Xenobiotics biodegradation and metabolism
